Aminobenzoate degradation in Lactiplantibacillus plantarum
Subsystem of Lactobacillus plantarum strain Nizo2264 (Tjmoutinho/Lactobacillus), a genome-scale metabolic model of Lactiplantibacillus plantarum. It holds 3 reactions and 2 genes.
The model file names no subsystems; reactions are grouped by the subsystem or pathway that their identifiers have in BiGG, VMH, KEGG or MetaCyc, so a group may be only a fragment of its pathway.

1. Acylamide aminohydrolase (rxn03869_c), EC 3.5.1.4
   H2O + Benzamide => NH3 + Benzoate  (cytosol)
   Genes: 1590_._238_._peg_._2565

2. rxn03721 (rxn03721_c), EC 3.1.8.1
   H2O + DNTP <=> H+ + PNP + DETP  (cytosol)
   Genes: 1590_._238_._peg_._634

3. rxn03837 (rxn03837_c), EC 3.1.8.1
   H2O + Paraoxon <=> H+ + PNP + Diethylphosphoric acid  (cytosol)
   Genes: 1590_._238_._peg_._634

Genes: 1590_._238_._peg_._2565, 1590_._238_._peg_._634